A KEGG organism pathway
Organism: Prochlorococcus marinus subsp. pastoris CCMP1986 (Prokaryotes > Bacteria > Cyanobacteriota > Prochlorococcus)
Projected from a reference pathway through KEGG orthologs, so not all of it need apply to this organism.

## Reaction sequence 1
Step 1: GDP-mannose => GDP-4-dehydro-6-deoxy-D-mannose. GDP-mannose <=> GDP-4-dehydro-6-deoxy-D-mannose + H2O (R00888, EC 4.2.1.47). Catalysed by GDPmannose 4,6-dehydratase: gmd (PMM1208).
Step 2: GDP-4-dehydro-6-deoxy-D-mannose => GDP-L-fucose. GDP-L-fucose + NADP+ <=> GDP-4-dehydro-6-deoxy-D-mannose + NADPH + H+ (R05692, EC 1.1.1.271). Catalysed by GDP-L-fucose synthase: PMM1207.

## Further reactions
D-Mannose 1-phosphate => GDP-mannose. GTP + D-Mannose 1-phosphate <=> Diphosphate + GDP-mannose (R00885, EC 2.7.7.13). Catalysed by mannose-1-phosphate guanylyltransferase: PMM1216; mannose-1-phosphate guanylyltransferase: manC (PMM1196).
D-Fructose => D-Fructose 6-phosphate. ATP + D-Fructose <=> ADP + D-Fructose 6-phosphate (R00760, EC 2.7.1.4). Catalysed by fructokinase: PMM1627.
D-Fructose 1,6-bisphosphate => D-Fructose 6-phosphate. D-Fructose 1,6-bisphosphate + H2O <=> D-Fructose 6-phosphate + Orthophosphate (R00762, EC 3.1.3.11). Catalysed by fructose-1,6-bisphosphatase II / sedoheptulose-1,7-bisphosphatase: glpX (PMM0767).
D-Fructose 1,6-bisphosphate <=> D-Glyceraldehyde 3-phosphate. D-Fructose 1,6-bisphosphate <=> Glycerone phosphate + D-Glyceraldehyde 3-phosphate (R01068, EC 4.1.2.13). Catalysed by fructose-bisphosphate aldolase, class II: cbbA (PMM0781).
D-Glyceraldehyde 3-phosphate <=> Glycerone phosphate (R01015, EC 5.3.1.1). Catalysed by triosephosphate isomerase (TIM): tpi (PMM0829).
D-Fructose 1-phosphate <=> Glycerone phosphate + D-Glyceraldehyde (R02568, EC 4.1.2.13). Catalysed by fructose-bisphosphate aldolase, class II: cbbA.
2-(alpha-D-Mannosyl)-3-phosphoglycerate => 2-O-(alpha-D-Mannosyl)-D-glycerate. 2-(alpha-D-Mannosyl)-3-phosphoglycerate + H2O <=> 2-O-(alpha-D-Mannosyl)-D-glycerate + Orthophosphate (R05790, EC 3.1.3.70). Catalysed by mannosyl-3-phosphoglycerate phosphatase: PMM0960.

This pathway is Fructose and mannose metabolism - Prochlorococcus marinus subsp. pastoris CCMP1986.
KEGG pathway pmm00051
Class: Metabolism > Carbohydrate metabolism

## Modules complete in this genome
GDP-L-Fuc biosynthesis, GDP-Man => GDP-L-Fuc (M01016)
